Metabolic pathways - Sulfuriferula sp. AH1 (part 4 of 6)
KEGG pathway sulf01100
Organism: Sulfuriferula sp. AH1 (Prokaryotes > Bacteria > Betaproteobacteria > Sulfuriferula)
Derived from the reference map by orthology, which does not show that the pathway is active here.

Siroheme biosynthesis, glutamyl-tRNA => siroheme (module M00846, partly present)
Step 7: Precorrin 2 <=> Sirohydrochlorin. Precorrin 2 + NAD+ <=> Sirohydrochlorin + NADH + H+ (R03947, EC 1.3.1.76). Catalysed by uroporphyrin-III C-methyltransferase / precorrin-2 dehydrogenase / sirohydrochlorin ferrochelatase: CAP31_08855.
Step 8: Sirohydrochlorin <=> Siroheme. Siroheme + 2 H+ <=> Fe2+ + Sirohydrochlorin (R02864, EC 4.99.1.4). Catalysed by uroporphyrin-III C-methyltransferase / precorrin-2 dehydrogenase / sirohydrochlorin ferrochelatase: CAP31_08855.

PreQ1 biosynthesis, GTP => 7-Aminomethyl-7-deazaguanine (module M00988, partly present)
Step 1: GTP <=> Formamidopyrimidine nucleoside triphosphate. Reaction R00428 (CAP31_03975), as in step 1 of module M00126.
Step 2: Formamidopyrimidine nucleoside triphosphate <=> 2,5-Diaminopyrimidine nucleoside triphosphate. Reaction R05046 (CAP31_03975), as in step 2 of module M00126.
Step 3: 2,5-Diaminopyrimidine nucleoside triphosphate <=> 2,5-Diamino-6-(5'-triphosphoryl-3',4'-trihydroxy-2'-oxopentyl)-amino-4-oxopyrimidine. Reaction R05048 (CAP31_03975), as in step 3 of module M00126.
Step 4: 2,5-Diamino-6-(5'-triphosphoryl-3',4'-trihydroxy-2'-oxopentyl)-amino-4-oxopyrimidine <=> 7,8-Dihydroneopterin 3'-triphosphate. Reaction R04639 (CAP31_03975), as in step 4 of module M00126.
Step 5: 7,8-Dihydroneopterin 3'-triphosphate <=> 6-Carboxy-5,6,7,8-tetrahydropterin. Reaction R09959. No gene is listed for this step.
Step 6: 6-Carboxy-5,6,7,8-tetrahydropterin <=> 7-Carboxy-7-carbaguanine. 6-Carboxy-5,6,7,8-tetrahydropterin <=> 7-Carboxy-7-carbaguanine + Ammonia (R10002, EC 4.3.99.3). Catalysed by 7-carboxy-7-deazaguanine synthase: CAP31_10390.
Step 7: 7-Carboxy-7-carbaguanine <=> 7-Cyano-7-carbaguanine. 2 ATP + Ammonia + 7-Carboxy-7-carbaguanine <=> 2 AMP + 2 Diphosphate + 7-Cyano-7-carbaguanine (R09978, EC 6.3.4.20). Catalysed by 7-cyano-7-deazaguanine synthase: CAP31_10385, CAP31_11080.
Step 8: 7-Cyano-7-carbaguanine <=> 7-Aminomethyl-7-carbaguanine. 7-Aminomethyl-7-carbaguanine + 2 NADP+ <=> 7-Cyano-7-carbaguanine + 2 NADPH + 2 H+ (R07605, EC 1.7.1.13). Catalysed by 7-cyano-7-deazaguanine reductase: CAP31_11535.

De novo pyrimidine biosynthesis, glutamine (+ PRPP) => UMP (module M00051, partly present)
Step 1: L-Glutamine <=> Carbamoyl phosphate. 2 ATP + L-Glutamine + HCO3- + H2O <=> 2 ADP + Orthophosphate + L-Glutamate + Carbamoyl phosphate (R00575, EC 6.3.5.5). Catalysed by carbamoyl-phosphate synthase large subunit: carB (CAP31_02750); carbamoyl-phosphate synthase small subunit: CAP31_02745.
Step 2: Carbamoyl phosphate <=> N-Carbamoyl-L-aspartate. Carbamoyl phosphate + L-Aspartate <=> Orthophosphate + N-Carbamoyl-L-aspartate (R01397, EC 2.1.3.2). Catalysed by aspartate carbamoyltransferase catalytic subunit: CAP31_13775.
Step 3: N-Carbamoyl-L-aspartate <=> (S)-Dihydroorotate. (S)-Dihydroorotate + H2O <=> N-Carbamoyl-L-aspartate (R01993, EC 3.5.2.3). Catalysed by dihydroorotase: CAP31_01455, CAP31_13770.
Step 4: (S)-Dihydroorotate <=> Orotate. (S)-Dihydroorotate + Quinone <=> Orotate + Hydroquinone (R01868, EC 1.3.5.2). Catalysed by dihydroorotate dehydrogenase: CAP31_06310.
Step 5: Orotate + 5-Phospho-alpha-D-ribose 1-diphosphate <=> Orotidine 5'-phosphate. Orotidine 5'-phosphate + Diphosphate <=> Orotate + 5-Phospho-alpha-D-ribose 1-diphosphate (R01870, EC 2.4.2.10). Catalysed by orotate phosphoribosyltransferase: CAP31_12360.
Step 6: Orotidine 5'-phosphate <=> UMP. Orotidine 5'-phosphate <=> UMP + CO2 (R00965, EC 4.1.1.23). Catalysed by orotidine-5'-phosphate decarboxylase: CAP31_06565.

Thiamine biosynthesis, prokaryotes, AIR (+ DXP/glycine) => TMP/TPP (module M00895, partly present)
Step 1: Sulfur-carrier protein <=> Adenylyl-[sulfur-carrier protein]. Reaction R07459. No gene is listed for this step.
Step 2: Adenylyl-[sulfur-carrier protein] <=> Thiocarboxy-[sulfur-carrier protein]. Reaction R07461. No gene is listed for this step.
Step 3: New starting compound: Glycine <=> Iminoglycine. Glycine + Oxygen <=> Iminoglycine + Hydrogen peroxide (R07463, EC 1.4.3.19). Catalysed by glycine oxidase: CAP31_08195.
Step 4: 1-Deoxy-D-xylulose 5-phosphate + Iminoglycine + Thiocarboxy-[sulfur-carrier protein] <=> 2-[(2R,5Z)-2-Carboxy-4-methylthiazol-5(2H)-ylidene]ethyl phosphate. 1-Deoxy-D-xylulose 5-phosphate + Iminoglycine + Thiocarboxy-[sulfur-carrier protein] <=> 2-[(2R,5Z)-2-Carboxy-4-methylthiazol-5(2H)-ylidene]ethyl phosphate + Sulfur-carrier protein + 2 H2O (R10247, EC 2.8.1.10). Catalysed by thiazole synthase: CAP31_12845.
Step 5: 2-[(2R,5Z)-2-Carboxy-4-methylthiazol-5(2H)-ylidene]ethyl phosphate <=> 2-(2-Carboxy-4-methylthiazol-5-yl)ethyl phosphate. Reaction R09977. No gene is listed for this step.
Step 6: New starting compound: Aminoimidazole ribotide <=> 4-Amino-2-methyl-5-(phosphooxymethyl)pyrimidine. Aminoimidazole ribotide + S-Adenosyl-L-methionine <=> 4-Amino-2-methyl-5-(phosphooxymethyl)pyrimidine + 5'-Deoxyadenosine + L-Methionine + Formate + CO (R03472, EC 4.1.99.17). Catalysed by phosphomethylpyrimidine synthase: CAP31_02260.
Step 7: 4-Amino-2-methyl-5-(phosphooxymethyl)pyrimidine <=> 4-Amino-5-hydroxymethyl-2-methylpyrimidine diphosphate. ATP + 4-Amino-2-methyl-5-(phosphooxymethyl)pyrimidine <=> ADP + 4-Amino-5-hydroxymethyl-2-methylpyrimidine diphosphate (R04509, EC 2.7.4.7). Catalysed by hydroxymethylpyrimidine/phosphomethylpyrimidine kinase: CAP31_02300.
Step 8: 4-Amino-5-hydroxymethyl-2-methylpyrimidine diphosphate + 2-(2-Carboxy-4-methylthiazol-5-yl)ethyl phosphate <=> Thiamin monophosphate. 4-Amino-5-hydroxymethyl-2-methylpyrimidine diphosphate + 2-(2-Carboxy-4-methylthiazol-5-yl)ethyl phosphate <=> Thiamin monophosphate + Diphosphate + CO2 (R10712, EC 2.5.1.3). Catalysed by thiamine-phosphate pyrophosphorylase: CAP31_02305.
Step 9: Thiamin monophosphate <=> Thiamin diphosphate. ATP + Thiamin monophosphate <=> ADP + Thiamin diphosphate (R00617, EC 2.7.4.16). Catalysed by thiamine-monophosphate kinase: CAP31_04185.

Pantothenate biosynthesis, valine/L-aspartate => pantothenate (module M00119, partly present)
Step 1: L-Valine <=> 3-Methyl-2-oxobutanoic acid. Reaction R01214 (CAP31_04910), as in step 5 of module M00019.
Step 2: 3-Methyl-2-oxobutanoic acid <=> 2-Dehydropantoate. 5,10-Methylenetetrahydrofolate + 3-Methyl-2-oxobutanoic acid + H2O <=> Tetrahydrofolate + 2-Dehydropantoate (R01226, EC 2.1.2.11). Catalysed by 3-methyl-2-oxobutanoate hydroxymethyltransferase: CAP31_08455.
Step 3: 2-Dehydropantoate <=> (R)-Pantoate. Reaction R02472. No gene is listed for this step.
Step 4: New starting compound: L-Aspartate <=> beta-Alanine. L-Aspartate <=> beta-Alanine + CO2 (R00489, EC 4.1.1.11). Catalysed by aspartate 1-decarboxylase: CAP31_10345.
Step 5: (R)-Pantoate + beta-Alanine <=> Pantothenate. ATP + (R)-Pantoate + beta-Alanine <=> AMP + Diphosphate + Pantothenate (R02473, EC 6.3.2.1). Catalysed by pantoate--beta-alanine ligase: CAP31_08460.

Pyridoxal phosphate biosynthesis, erythrose-4P => pyridoxal-P (module M00124, partly present)
Step 1: D-Erythrose 4-phosphate <=> 4-Phospho-D-erythronate. Reaction R01825. No gene is listed for this step.
Step 2: 4-Phospho-D-erythronate <=> 2-Oxo-3-hydroxy-4-phosphobutanoate. Reaction R04210. No gene is listed for this step.
Step 3: 2-Oxo-3-hydroxy-4-phosphobutanoate <=> O-Phospho-4-hydroxy-L-threonine. O-Phospho-4-hydroxy-L-threonine + 2-Oxoglutarate <=> 2-Oxo-3-hydroxy-4-phosphobutanoate + L-Glutamate (R05085, EC 2.6.1.52). Catalysed by phosphoserine aminotransferase: CAP31_09930.
Step 4: O-Phospho-4-hydroxy-L-threonine <=> 2-Amino-3-oxo-4-phosphonooxybutyrate. O-Phospho-4-hydroxy-L-threonine + NAD+ <=> 2-Amino-3-oxo-4-phosphonooxybutyrate + NADH + H+ (R05681, EC 1.1.1.262). Catalysed by 4-hydroxythreonine-4-phosphate dehydrogenase: CAP31_01955.
Step 5: 2-Amino-3-oxo-4-phosphonooxybutyrate <=> 3-Amino-2-oxopropyl phosphate. 2-Amino-3-oxo-4-phosphonooxybutyrate <=> 3-Amino-2-oxopropyl phosphate + CO2 (R07406, EC 1.1.1.262). Catalysed by 4-hydroxythreonine-4-phosphate dehydrogenase: CAP31_01955.
Step 6: 3-Amino-2-oxopropyl phosphate <=> Pyridoxine phosphate. 3-Amino-2-oxopropyl phosphate + 1-Deoxy-D-xylulose 5-phosphate <=> Pyridoxine phosphate + Orthophosphate + 2 H2O (R05838, EC 2.6.99.2). Catalysed by pyridoxine 5-phosphate synthase: CAP31_04645.
Step 7: Pyridoxine phosphate <=> Pyridoxal phosphate. Reaction R00278. No gene is listed for this step.

Betaine degradation, bacteria, betaine => pyruvate (module M00975, partly present)
Step 1: Betaine <=> N,N-Dimethylglycine. Reaction R13016. No gene is listed for this step.
Step 2: N,N-Dimethylglycine <=> Sarcosine. Reaction R01564 or R01565 or R13028. No gene is listed for this step.
Step 3: Sarcosine <=> Glycine. Sarcosine + H2O + Oxygen <=> Glycine + Formaldehyde + Hydrogen peroxide (R00610, EC 1.5.3.1). Catalysed by sarcosine oxidase, subunit alpha: CAP31_06895; sarcosine oxidase, subunit beta: CAP31_06885; sarcosine oxidase, subunit delta: CAP31_06890; sarcosine oxidase, subunit gamma: CAP31_06900. Alternatively: Sarcosine + Tetrahydrofolate + Oxygen <=> Glycine + 5,10-Methylenetetrahydrofolate + Hydrogen peroxide (R12967, EC 1.5.3.24). Catalysed by sarcosine oxidase, subunit alpha: CAP31_06895; sarcosine oxidase, subunit beta: CAP31_06885; sarcosine oxidase, subunit delta: CAP31_06890; sarcosine oxidase, subunit gamma: CAP31_06900.
Step 4: Glycine <=> L-Serine. Reaction R00945 (glyA), as in step 6 of module M00532.
Step 5: L-Serine <=> Pyruvate. L-Serine <=> Pyruvate + Ammonia (R00220, EC 4.3.1.19). Catalysed by threonine dehydratase: CAP31_01760.

Adenine ribonucleotide degradation, AMP => Urate (module M00958, partly present)
Step 1: AMP <=> IMP. Reaction R00181. No gene is listed for this step.
Step 2: IMP <=> Inosine. IMP + H2O <=> Inosine + Orthophosphate (R01126, EC 3.1.3.5, 3.1.3.-). Catalysed by 5'/3'-nucleotidase: CAP31_03345; GMP/IMP 5'-nucleotidase: CAP31_03365.
Step 3: From the substrate of step 1: AMP <=> Adenosine. AMP + H2O <=> Adenosine + Orthophosphate (R00183, EC 3.1.3.5). Catalysed by 5'/3'-nucleotidase: CAP31_03345.
Step 4: Adenosine <=> Inosine. Adenosine + H2O <=> Inosine + Ammonia (R01560, EC 3.5.4.4). Catalysed by purine-nucleoside/S-methyl-5'-thioadenosine phosphorylase / adenosine deaminase: CAP31_08420.
Step 5: Inosine <=> Hypoxanthine. Inosine + Orthophosphate <=> Hypoxanthine + alpha-D-Ribose 1-phosphate (R01863, EC 2.4.2.1). Catalysed by purine-nucleoside/S-methyl-5'-thioadenosine phosphorylase / adenosine deaminase: CAP31_08420; purine/pyrimidine-nucleoside phosphorylase: CAP31_03535.
Step 6: Hypoxanthine <=> Xanthine. Reaction R01768 or R01769. No gene is listed for this step.
Step 7: Xanthine <=> Urate. Reaction R02103 or R02107. No gene is listed for this step.

CDP-Tyv biosynthesis, Glc-1P => CDP-Par => CDP-Tyv (module M01029, partly present)
Step 1: D-Glucose 1-phosphate <=> CDP-glucose. CTP + D-Glucose 1-phosphate <=> Diphosphate + CDP-glucose (R00956, EC 2.7.7.33). Catalysed by glucose-1-phosphate cytidylyltransferase: CAP31_11850.
Step 2: CDP-glucose <=> CDP-4-dehydro-6-deoxy-D-glucose. CDP-glucose <=> CDP-4-dehydro-6-deoxy-D-glucose + H2O (R02426, EC 4.2.1.45). Catalysed by CDP-glucose 4,6-dehydratase: CAP31_11845.
Step 3: CDP-4-dehydro-6-deoxy-D-glucose <=> CDP-4-dehydro-3,6-dideoxy-D-glucose. CDP-4-dehydro-3,6-dideoxy-D-glucose + NAD+ + H2O <=> CDP-4-dehydro-6-deoxy-D-glucose + NADH + H+ (R03391, EC 1.17.1.1). Catalysed by CDP-4-dehydro-6-deoxyglucose reductase, E3: CAP31_01670; CDP-4-dehydro-6-deoxyglucose reductase, E1: CAP31_11840. Alternatively: CDP-4-dehydro-3,6-dideoxy-D-glucose + NADP+ + H2O <=> CDP-4-dehydro-6-deoxy-D-glucose + NADPH + H+ (R03392, EC 1.17.1.1). Catalysed by CDP-4-dehydro-6-deoxyglucose reductase, E3: CAP31_01670; CDP-4-dehydro-6-deoxyglucose reductase, E1: CAP31_11840.
Step 4: CDP-4-dehydro-3,6-dideoxy-D-glucose <=> CDP-3,6-dideoxy-D-glucose. Reaction R04265. No gene is listed for this step.
Step 5: CDP-3,6-dideoxy-D-glucose <=> CDP-3,6-dideoxy-D-mannose. Reaction R04266. No gene is listed for this step.

Tyrosine biosynthesis, chorismate => HPP => tyrosine (module M00025, partly present)
Step 1: Chorismate <=> Prephenate (R01715, EC 5.4.99.5). Catalysed by chorismate mutase / prephenate dehydratase: CAP31_09925.
Step 2: Prephenate <=> 3-(4-Hydroxyphenyl)pyruvate. Prephenate + NAD+ <=> 3-(4-Hydroxyphenyl)pyruvate + CO2 + NADH + H+ (R01728, EC 1.3.1.12). Catalysed by prephenate dehydrogenase: CAP31_09910.
Step 3: 3-(4-Hydroxyphenyl)pyruvate <=> L-Tyrosine. L-Tyrosine + 2-Oxoglutarate <=> 3-(4-Hydroxyphenyl)pyruvate + L-Glutamate (R00734, EC 2.6.1.1, 2.6.1.9). Catalysed by aspartate aminotransferase: CAP31_08510; histidinol-phosphate aminotransferase: CAP31_05315, CAP31_09920.

Methionine degradation (module M00035, partly present)
Step 1: L-Methionine <=> S-Adenosyl-L-methionine. Orthophosphate + Diphosphate + S-Adenosyl-L-methionine <=> ATP + L-Methionine + H2O (R00177, EC 2.5.1.6). Catalysed by S-adenosylmethionine synthetase: CAP31_01215.
Step 2: S-Adenosyl-L-methionine <=> S-Adenosyl-L-homocysteine. S-Adenosyl-L-methionine + DNA cytosine <=> S-Adenosyl-L-homocysteine + 5-Methylcytosine in DNA (R04858, EC 2.1.1.37). Catalysed by DNA (cytosine-5)-methyltransferase 1: CAP31_08675.
Step 3: S-Adenosyl-L-homocysteine <=> L-Homocysteine. S-Adenosyl-L-homocysteine + H2O <=> Adenosine + L-Homocysteine (R00192, EC 3.13.2.1). Catalysed by adenosylhomocysteinase: CAP31_01225.
Step 4: L-Serine + L-Homocysteine <=> L-Cystathionine. Reaction R01290. No gene is listed for this step.

C1-unit interconversion, prokaryotes (module M00140, partly present)
Step 1: Tetrahydrofolate <=> 5,10-Methylenetetrahydrofolate. Reaction R00945 (glyA), as in step 6 of module M00532.
Step 2: 5,10-Methylenetetrahydrofolate <=> 5,10-Methenyltetrahydrofolate. 5,10-Methylenetetrahydrofolate + NADP+ <=> 5,10-Methenyltetrahydrofolate + NADPH (R01220, EC 1.5.1.5). Catalysed by methylenetetrahydrofolate dehydrogenase (NADP+) / methenyltetrahydrofolate cyclohydrolase: CAP31_10105.
Step 3: 5,10-Methenyltetrahydrofolate <=> 10-Formyltetrahydrofolate. 5,10-Methenyltetrahydrofolate + H2O <=> 10-Formyltetrahydrofolate + H+ (R01655, EC 3.5.4.9). Catalysed by methylenetetrahydrofolate dehydrogenase (NADP+) / methenyltetrahydrofolate cyclohydrolase: CAP31_10105.
Step 4: 10-Formyltetrahydrofolate <=> Tetrahydrofolate. Reaction R00943. No gene is listed for this step.

Isoleucine biosynthesis, pyruvate => 2-oxobutanoate (module M00535, partly present)
Step 1: Pyruvate <=> (R)-2-Methylmalate. Reaction R07399. No gene is listed for this step.
Step 2: (R)-2-Methylmalate <=> 2-Methylmaleate. (R)-2-Methylmalate <=> 2-Methylmaleate + H2O (R03896, EC 4.2.1.35). Catalysed by 3-isopropylmalate/(R)-2-methylmalate dehydratase large subunit: CAP31_02930; 3-isopropylmalate/(R)-2-methylmalate dehydratase small subunit: CAP31_02935.
Step 3: 2-Methylmaleate <=> D-erythro-3-Methylmalate. 2-Methylmaleate + H2O <=> D-erythro-3-Methylmalate (R03898, EC 4.2.1.35). Catalysed by 3-isopropylmalate/(R)-2-methylmalate dehydratase large subunit: CAP31_02930; 3-isopropylmalate/(R)-2-methylmalate dehydratase small subunit: CAP31_02935.
Step 4: D-erythro-3-Methylmalate <=> 2-Oxobutanoate. 2-Oxobutanoate + CO2 + NADH + H+ <=> D-erythro-3-Methylmalate + NAD+ (R00994, EC 1.1.1.85). Catalysed by 3-isopropylmalate dehydrogenase: CAP31_02940.

Thiamine salvage pathway, HMP/HET => TMP (module M00899, partly present)
Step 1: 5-(2-Hydroxyethyl)-4-methylthiazole <=> 4-Methyl-5-(2-phosphooxyethyl)thiazole. Reaction R04448. No gene is listed for this step.
Step 2: New starting compound: 4-Amino-5-hydroxymethyl-2-methylpyrimidine <=> 4-Amino-2-methyl-5-(phosphooxymethyl)pyrimidine. ATP + 4-Amino-5-hydroxymethyl-2-methylpyrimidine <=> ADP + 4-Amino-2-methyl-5-(phosphooxymethyl)pyrimidine (R03471, EC 2.7.1.49). Catalysed by hydroxymethylpyrimidine/phosphomethylpyrimidine kinase: CAP31_02300.
Step 3: 4-Amino-2-methyl-5-(phosphooxymethyl)pyrimidine <=> 4-Amino-5-hydroxymethyl-2-methylpyrimidine diphosphate. Reaction R04509 (CAP31_02300), as in step 7 of module M00895.
Step 4: 4-Amino-5-hydroxymethyl-2-methylpyrimidine diphosphate + 4-Methyl-5-(2-phosphooxyethyl)thiazole <=> Thiamin monophosphate. 4-Amino-5-hydroxymethyl-2-methylpyrimidine diphosphate + 4-Methyl-5-(2-phosphooxyethyl)thiazole <=> Diphosphate + Thiamin monophosphate (R03223, EC 2.5.1.3). Catalysed by thiamine-phosphate pyrophosphorylase: CAP31_02305.

Serine biosynthesis, glycerate-3P => serine (module M00020, partly present)
Step 1: 3-Phospho-D-glycerate <=> 3-Phosphonooxypyruvate. Reaction R01513. No gene is listed for this step.
Step 2: 3-Phosphonooxypyruvate <=> O-Phospho-L-serine. O-Phospho-L-serine + 2-Oxoglutarate <=> 3-Phosphonooxypyruvate + L-Glutamate (R04173, EC 2.6.1.52). Catalysed by phosphoserine aminotransferase: CAP31_09930.
Step 3: O-Phospho-L-serine <=> L-Serine. O-Phospho-L-serine + H2O <=> L-Serine + Orthophosphate (R00582, EC 3.1.3.3). Catalysed by phosphoserine phosphatase: CAP31_07870.

C10-C20 isoprenoid biosynthesis, bacteria (module M00364, partly present)
Step 1: Dimethylallyl diphosphate + Isopentenyl diphosphate <=> Geranyl diphosphate. Dimethylallyl diphosphate + Isopentenyl diphosphate <=> Diphosphate + Geranyl diphosphate (R01658, EC 2.5.1.1). Catalysed by farnesyl diphosphate synthase: CAP31_03985.
Step 2: Geranyl diphosphate + Isopentenyl diphosphate <=> trans,trans-Farnesyl diphosphate. Geranyl diphosphate + Isopentenyl diphosphate <=> Diphosphate + trans,trans-Farnesyl diphosphate (R02003, EC 2.5.1.10). Catalysed by farnesyl diphosphate synthase: CAP31_03985.
Step 3: trans,trans-Farnesyl diphosphate + Isopentenyl diphosphate <=> Geranylgeranyl diphosphate. Reaction R02061. No gene is listed for this step.

Polyamine biosynthesis, arginine => agmatine => putrescine => spermidine (module M00133, partly present)
Step 1: L-Arginine <=> Agmatine. L-Arginine <=> Agmatine + CO2 (R00566, EC 4.1.1.19). Catalysed by arginine decarboxylase: CAP31_11425.
Step 2: Agmatine <=> Putrescine. Reaction R01157. No gene is listed for this step.
Step 3: New starting compound: S-Adenosyl-L-methionine <=> S-Adenosylmethioninamine. Reaction R00178. No gene is listed for this step.
Step 4: S-Adenosylmethioninamine + Putrescine <=> Spermidine. S-Adenosylmethioninamine + Putrescine <=> 5'-Methylthioadenosine + Spermidine (R01920, EC 2.5.1.16). Catalysed by spermidine synthase: CAP31_11615.

Glycogen degradation, glycogen => glucose-6P (module M00855, partly present)
Step 1: Starch <=> D-Glucose 1-phosphate. Starch + Orthophosphate <=> Amylose + D-Glucose 1-phosphate (R02111, EC 2.4.1.1). Catalysed by glycogen phosphorylase: CAP31_10000, CAP31_10270; 4-alpha-glucanotransferase: CAP31_06125, CAP31_10285.
Step 2: D-Glucose 1-phosphate <=> D-Glucose 6-phosphate (R08639, EC 5.4.2.2). Catalysed by phosphoglucomutase: CAP31_09975; phosphomannomutase / phosphoglucomutase: CAP31_10450.

Guanine ribonucleotide degradation, GMP => Urate (module M00959, partly present)
Step 1: GMP <=> Guanosine. GMP + H2O <=> Guanosine + Orthophosphate (R01227, EC 3.1.3.5, 3.1.3.-). Catalysed by 5'/3'-nucleotidase: CAP31_03345; GMP/IMP 5'-nucleotidase: CAP31_03365.
Step 2: Guanosine <=> Guanine. Guanosine + Orthophosphate <=> Guanine + alpha-D-Ribose 1-phosphate (R02147, EC 2.4.2.1). Catalysed by purine-nucleoside/S-methyl-5'-thioadenosine phosphorylase / adenosine deaminase: CAP31_08420; purine/pyrimidine-nucleoside phosphorylase: CAP31_03535.
Step 3: Guanine <=> Xanthine. Reaction R01676. No gene is listed for this step.
Step 4: Xanthine <=> Urate. Reaction R02103 or R02107. No gene is listed for this step.

GDP-DDmanHep biosynthesis, sedoheptulose-7P => GDP-DDmanHep (module M01028, partly present)
Step 1: Sedoheptulose 7-phosphate <=> D-glycero-alpha-D-manno-Heptose 7-phosphate (R09769, EC 5.3.1.28). Catalysed by D-sedoheptulose 7-phosphate isomerase: CAP31_01470.
Step 2: D-glycero-alpha-D-manno-Heptose 7-phosphate <=> D-glycero-alpha-D-manno-Heptose 1,7-bisphosphate. Reaction R09770. No gene is listed for this step.
Step 3: D-glycero-alpha-D-manno-Heptose 1,7-bisphosphate <=> D-glycero-alpha-D-manno-Heptose 1-phosphate. D-glycero-alpha-D-manno-Heptose 1,7-bisphosphate + H2O <=> D-glycero-alpha-D-manno-Heptose 1-phosphate + Orthophosphate (R09771, EC 3.1.3.83). Catalysed by D-glycero-D-manno-heptose 1,7-bisphosphate phosphatase: CAP31_06165, CAP31_12295.
Step 4: D-glycero-alpha-D-manno-Heptose 1-phosphate <=> GDP-D-glycero-alpha-D-manno-heptose. Reaction R09772. No gene is listed for this step.

UDP-GalNAcA biosynthesis, UDP-GlcNAc => UDP-GalNAcA (module M01036, partly present)
Step 1: UDP-N-acetyl-alpha-D-glucosamine <=> UDP-N-acetyl-2-amino-2-deoxy-D-glucuronate. UDP-N-acetyl-alpha-D-glucosamine + 2 NAD+ + H2O <=> UDP-N-acetyl-2-amino-2-deoxy-D-glucuronate + 2 NADH + 2 H+ (R00421, EC 1.1.1.136). Catalysed by UDP-N-acetyl-D-glucosamine/UDP-N-acetyl-D-galactosamine dehydrogenase: CAP31_01060.
Step 2: UDP-N-acetyl-2-amino-2-deoxy-D-glucuronate <=> UDP-N-acetyl-D-galactosaminuronic acid. Reaction R08706. No gene is listed for this step.
Step 3: From the substrate of step 1: UDP-N-acetyl-alpha-D-glucosamine <=> UDP-N-acetyl-D-galactosamine. Reaction R00418. No gene is listed for this step.
Step 4: UDP-N-acetyl-D-galactosamine <=> UDP-N-acetyl-D-galactosaminuronic acid. UDP-N-acetyl-D-galactosamine + 2 NAD+ + H2O <=> UDP-N-acetyl-D-galactosaminuronic acid + 2 NADH + 2 H+ (R06894, EC 1.1.1.-). Catalysed by UDP-N-acetyl-D-glucosamine/UDP-N-acetyl-D-galactosamine dehydrogenase: CAP31_01060.

UDP-QuiNAc biosynthesis, UDP-GlcNAc => UDP-QuiNAc (module M01009, partly present)
Step 1: UDP-N-acetyl-alpha-D-glucosamine <=> UDP-2-acetamido-4-dehydro-2,6-dideoxyglucose. Reaction R10266. No gene is listed for this step.
Step 2: UDP-2-acetamido-4-dehydro-2,6-dideoxyglucose <=> UDP-2-acetamido-2,6-dideoxy-alpha-D-glucose. UDP-2-acetamido-4-dehydro-2,6-dideoxyglucose + NADPH + H+ <=> UDP-2-acetamido-2,6-dideoxy-alpha-D-glucose + NADP+ (R12556, EC 1.1.1.426). Catalysed by UDP-N-acetyl-alpha-D-quinovosamine dehydrogenase: CAP31_11770. Alternatively: UDP-2-acetamido-4-dehydro-2,6-dideoxyglucose + NADH + H+ <=> UDP-2-acetamido-2,6-dideoxy-alpha-D-glucose + NAD+ (R12760, EC 1.1.1.426). Catalysed by UDP-N-acetyl-alpha-D-quinovosamine dehydrogenase: CAP31_11770.

Further reactions
- Propenoyl-CoA <=> Propanoyl-CoA. Propanoyl-CoA + NADP+ <=> Propenoyl-CoA + NADPH + H+ (R00919, EC 1.3.1.-). Catalysed by acrylyl-CoA reductase (NADPH): CAP31_05490.
- 2-Oxoglutarate + Acetyl-CoA <=> (R)-2-Hydroxybutane-1,2,4-tricarboxylate. Acetyl-CoA + H2O + 2-Oxoglutarate <=> (R)-2-Hydroxybutane-1,2,4-tricarboxylate + CoA (R00271, EC 2.3.3.14). Catalysed by homocitrate synthase NifV: CAP31_00225.
- 2-Oxoglutarate <=> L-Glutamate. L-Glutamate + NADP+ + H2O <=> 2-Oxoglutarate + Ammonia + NADPH + H+ (R00248, EC 1.4.1.13). Catalysed by glutamate synthase (NADPH) small chain: CAP31_14090.
- 5'-Methylthioadenosine <=> S-Methyl-5-thio-D-ribose 1-phosphate. 5'-Methylthioadenosine + Orthophosphate <=> Adenine + S-Methyl-5-thio-D-ribose 1-phosphate (R01402, EC 2.4.2.28). Catalysed by purine-nucleoside/S-methyl-5'-thioadenosine phosphorylase / adenosine deaminase: CAP31_08420.
- Sirohydrochlorin <=> Cobalt-sirohydrochlorin. Sirohydrochlorin + Cobalt ion <=> Cobalt-sirohydrochlorin + 2 H+ (R05807, EC 4.99.1.3). Catalysed by sirohydrochlorin cobaltochelatase: CAP31_12730.
- Cobyrinate <=> Cob(II)yrinate a,c diamide. Cobyrinate + 2 L-Glutamine + 2 ATP + 2 H2O <=> Cob(II)yrinate a,c diamide + 2 L-Glutamate + 2 ADP + 2 Orthophosphate (R05815, EC 6.3.5.11). Catalysed by cobyrinic acid a,c-diamide synthase: CAP31_14145.
- Geranylgeranyl diphosphate <=> Prephytoene diphosphate. 2 Geranylgeranyl diphosphate <=> Diphosphate + Prephytoene diphosphate (R02065, EC 2.5.1.32). Catalysed by 15-cis-phytoene synthase: CAP31_08145.
- Prephytoene diphosphate <=> 15-cis-Phytoene. Prephytoene diphosphate <=> Diphosphate + 15-cis-Phytoene (R04218, EC 2.5.1.32). Catalysed by 15-cis-phytoene synthase: CAP31_08145.
- trans-Anhydromevalonate 5-phosphate <=> Isopentenyl phosphate. trans-Anhydromevalonate 5-phosphate <=> Isopentenyl phosphate + CO2 (R12895, EC 4.1.1.126). Catalysed by flavin prenyltransferase: CAP31_13215.
- Hydrogenobyrinate <=> Hydrogenobyrinate a,c diamide. Hydrogenobyrinate + 2 L-Glutamine + 2 ATP + 2 H2O <=> Hydrogenobyrinate a,c diamide + 2 Orthophosphate + 2 L-Glutamate + 2 ADP (R05224, EC 6.3.5.9). Catalysed by cobyrinic acid a,c-diamide synthase: CAP31_14145.
- Uridine <=> alpha-D-Ribose 1-phosphate. Uridine + Orthophosphate <=> Uracil + alpha-D-Ribose 1-phosphate (R01876, EC 2.4.2.2). Catalysed by purine/pyrimidine-nucleoside phosphorylase: CAP31_03535.
- Demethylmenaquinol <=> Menaquinol. Demethylmenaquinol + S-Adenosyl-L-methionine <=> Menaquinol + S-Adenosyl-L-homocysteine (R09736, EC 2.1.1.163). Catalysed by demethylmenaquinone methyltransferase / 2-methoxy-6-polyprenyl-1,4-benzoquinol methylase: CAP31_11720.
- Coproporphyrin III <=> Fe-coproporphyrin III. Fe-coproporphyrin III + 2 H+ <=> Coproporphyrin III + Fe2+ (R11329, EC 4.99.1.9). Catalysed by protoporphyrin/coproporphyrin ferrochelatase: CAP31_05355.
- L-Formylkynurenine <=> L-Kynurenine. L-Formylkynurenine + H2O <=> Formate + L-Kynurenine (R01959, EC 3.5.1.9). Catalysed by arylformamidase: CAP31_02705.
- L-Leucine <=> 4-Methyl-2-oxopentanoate. L-Leucine + 2-Oxoglutarate <=> 4-Methyl-2-oxopentanoate + L-Glutamate (R01090, EC 2.6.1.42). Catalysed by branched-chain amino acid aminotransferase: CAP31_04910.
- Oxaloacetate <=> L-Aspartate. L-Aspartate + 2-Oxoglutarate <=> Oxaloacetate + L-Glutamate (R00355, EC 2.6.1.1). Catalysed by aspartate aminotransferase: CAP31_08510.
- Pyruvate <=> L-Alanine. L-Alanine + 2-Oxoglutarate <=> Pyruvate + L-Glutamate (R00258, EC 2.6.1.2). Catalysed by alanine-synthesizing transaminase: CAP31_03375.
- Coenzyme M 7-mercaptoheptanoylthreonine-phosphate heterodisulfide <=> Coenzyme B + Coenzyme M. Coenzyme B + Coenzyme M + 2 Oxidized ferredoxin <=> Coenzyme M 7-mercaptoheptanoylthreonine-phosphate heterodisulfide + 2 Reduced ferredoxin + 2 H+ (R11931, EC 1.8.7.3). Catalysed by heterodisulfide reductase subunit A2: CAP31_01850; heterodisulfide reductase subunit B2: CAP31_01845, CAP31_01865; heterodisulfide reductase subunit C2: CAP31_01840, CAP31_01860.
- Coenzyme M 7-mercaptoheptanoylthreonine-phosphate heterodisulfide <=> Coenzyme B + Coenzyme M. Coenzyme B + Coenzyme M + 2 Coenzyme F420 + 2 Reduced ferredoxin + 2 H+ <=> Coenzyme M 7-mercaptoheptanoylthreonine-phosphate heterodisulfide + 2 Reduced coenzyme F420 + 2 Oxidized ferredoxin (R11928, EC 1.8.98.4). Catalysed by heterodisulfide reductase subunit A2: CAP31_01850; heterodisulfide reductase subunit B2: CAP31_01845, CAP31_01865; heterodisulfide reductase subunit C2: CAP31_01840, CAP31_01860.
- Coenzyme M 7-mercaptoheptanoylthreonine-phosphate heterodisulfide <=> Coenzyme B + Coenzyme M. Coenzyme B + Coenzyme M + 2 Reduced ferredoxin + 2 H+ <=> Coenzyme M 7-mercaptoheptanoylthreonine-phosphate heterodisulfide + 2 Oxidized ferredoxin + 2 Hydrogen (R11943, EC 1.8.98.5). Catalysed by heterodisulfide reductase subunit A2: CAP31_01850; heterodisulfide reductase subunit B2: CAP31_01845, CAP31_01865; heterodisulfide reductase subunit C2: CAP31_01840, CAP31_01860.
- Coenzyme M 7-mercaptoheptanoylthreonine-phosphate heterodisulfide <=> Coenzyme B + Coenzyme M. Coenzyme B + Coenzyme M + 2 Reduced ferredoxin + 2 CO2 + 2 H+ <=> Coenzyme M 7-mercaptoheptanoylthreonine-phosphate heterodisulfide + 2 Oxidized ferredoxin + 2 Formate (R11944, EC 1.8.98.6). Catalysed by heterodisulfide reductase subunit A2: CAP31_01850; heterodisulfide reductase subunit B2: CAP31_01845, CAP31_01865; heterodisulfide reductase subunit C2: CAP31_01840, CAP31_01860.
- Anthraniloyl-CoA <=> 2-Methylquinolin-4-ol. Anthraniloyl-CoA + 2 Malonyl-CoA <=> 2-Methylquinolin-4-ol + 3 CO2 + 3 CoA (R12049, EC 2.3.1.-). Catalysed by acyl carrier protein: CAP31_04805, CAP31_07995.
- Indoleglycerol phosphate <=> Indole. Indoleglycerol phosphate <=> Indole + D-Glyceraldehyde 3-phosphate (R02340, EC 4.2.1.20). Catalysed by tryptophan synthase alpha chain: CAP31_02980; tryptophan synthase beta chain: CAP31_02975.
- D-4'-Phosphopantothenate <=> (R)-4'-Phosphopantothenoyl-L-cysteine. CTP + D-4'-Phosphopantothenate + L-Cysteine <=> CMP + Diphosphate + (R)-4'-Phosphopantothenoyl-L-cysteine (R04231, EC 6.3.2.5). Catalysed by phosphopantothenoylcysteine decarboxylase / phosphopantothenate---cysteine ligase: CAP31_01010.
- (R)-4'-Phosphopantothenoyl-L-cysteine <=> Pantetheine 4'-phosphate. (R)-4'-Phosphopantothenoyl-L-cysteine <=> Pantetheine 4'-phosphate + CO2 (R03269, EC 4.1.1.36). Catalysed by phosphopantothenoylcysteine decarboxylase / phosphopantothenate---cysteine ligase: CAP31_01010.
- Pantetheine 4'-phosphate <=> Dephospho-CoA. ATP + Pantetheine 4'-phosphate <=> Diphosphate + Dephospho-CoA (R03035, EC 2.7.7.3). Catalysed by pantetheine-phosphate adenylyltransferase: CAP31_13375.
- Nitrogen <=> Ammonia. 16 ATP + Nitrogen + 8 Reduced ferredoxin + 8 H+ + 16 H2O <=> 16 Orthophosphate + 16 ADP + 8 Oxidized ferredoxin + 2 Ammonia + Hydrogen (R05185, EC 1.18.6.1). Catalysed by nitrogenase molybdenum-iron protein alpha chain: CAP31_00745; nitrogenase iron protein NifH: CAP31_00740; nitrogenase molybdenum-iron protein beta chain: CAP31_00750.
- Acetate <=> Acetyl phosphate. ATP + Acetate <=> ADP + Acetyl phosphate (R00315, EC 2.7.2.1). Catalysed by acetate kinase: CAP31_04290.
- Acetate <=> Acetyl-CoA. ATP + Acetate + CoA <=> AMP + Diphosphate + Acetyl-CoA (R00235, EC 6.2.1.1). Catalysed by acetyl-CoA synthetase: CAP31_04890.
- 5,10-Methylenetetrahydrofolate <=> 5-Methyltetrahydrofolate. 5-Methyltetrahydrofolate + NAD+ <=> 5,10-Methylenetetrahydrofolate + NADH + H+ (R07168, EC 1.5.1.54). Catalysed by methylenetetrahydrofolate reductase (NADH): CAP31_01230.
- Thiamin monophosphate <=> Thiamine. Thiamin monophosphate + H2O <=> Thiamine + Orthophosphate (R02135, EC 3.1.3.100). Catalysed by ribosome biogenesis GTPase / thiamine phosphate phosphatase: CAP31_03560.
- L-Tryptophan <=> Tryptamine. L-Tryptophan <=> Tryptamine + CO2 (R00685, EC 4.1.1.105, 4.1.1.28). Catalysed by aromatic-L-amino-acid/L-tryptophan decarboxylase: CAP31_05235.
- UDP-L-Ara4FN <=> Undecaprenyl phosphate alpha-L-Ara4FN. UDP-L-Ara4FN + di-trans,poly-cis-Undecaprenyl phosphate <=> Undecaprenyl phosphate alpha-L-Ara4FN + UDP (R07661, EC 2.4.2.53). Catalysed by undecaprenyl-phosphate 4-deoxy-4-formamido-L-arabinose transferase: CAP31_07005.
- Undecaprenyl phosphate alpha-L-Ara4FN <=> Undecaprenyl phosphate alpha-L-Ara4N. Undecaprenyl phosphate alpha-L-Ara4FN + H2O <=> Undecaprenyl phosphate alpha-L-Ara4N + Formate (R07662, EC 3.5.1.-). Catalysed by undecaprenyl phosphate-alpha-L-ara4FN deformylase: CAP31_06990.
- L-Threonine <=> 2-Oxobutanoate. L-Threonine <=> 2-Oxobutanoate + Ammonia (R00996, EC 4.3.1.19). Catalysed by threonine dehydratase: CAP31_01760.
- L-Serine <=> O-Acetyl-L-serine. L-Serine + Acetyl-CoA <=> O-Acetyl-L-serine + CoA (R00586, EC 2.3.1.30). Catalysed by serine O-acetyltransferase: CAP31_00230, CAP31_08730, CAP31_13115.
- L-Tyrosine <=> Tyramine. L-Tyrosine <=> Tyramine + CO2 (R00736, EC 4.1.1.28). Catalysed by aromatic-L-amino-acid/L-tryptophan decarboxylase: CAP31_05235.
- Ammonia <=> L-Glutamine. ATP + L-Glutamate + Ammonia <=> ADP + Orthophosphate + L-Glutamine (R00253, EC 6.3.1.2). Catalysed by glutamine synthetase: CAP31_05935, CAP31_06905.
- Dephospho-CoA <=> CoA. ATP + Dephospho-CoA <=> ADP + CoA (R00130, EC 2.7.1.24). Catalysed by dephospho-CoA kinase: CAP31_01780.
